Shewanella_sp._MR-4_SEED_model (yw595/SEED): Glycerol and Glycerol-3-phosphate Uptake and Utilization
Organism: Shewanella sp.
7 reactions and 6 genes.

- HCN + H2S2O3 <=> Sulfite + Thiocyanate in the cytosol. thiosulfate:cyanide sulfurtranserase (EC 2.8.1.1), encoded by peg.3704.
- ATP + Glycerol <=> ADP + Glycerol-3-phosphate in the cytosol. ATP:glycerol 3-phosphotransferase (EC 2.7.1.30), encoded by peg.3394.
- H2O + Glycerophosphoethanolamine <=> Glycerol-3-phosphate + Aminoethanol in the cytosol. sn-Glycero-3-phosphoethanolamine glycerophosphohydrolase (EC 3.1.4.46), encoded by (peg.3135) or (peg.561).
- NAD + Glycerol-3-phosphate <=> NADH + H+ + Glycerone-phosphate in the cytosol. sn-Glycerol-3-phosphate:NAD+ 2-oxidoreductase (EC 1.1.1.8), encoded by peg.50.
- FAD + Glycerol-3-phosphate <=> Glycerone-phosphate + FADH2 in the cytosol. sn-Glycerol-3-phosphate:(acceptor) 2-oxidoreductase (EC 1.1.99.5), encoded by peg.776.
- NADP + Glycerol-3-phosphate <=> NADPH + H+ + Glycerone-phosphate in the cytosol. sn-Glycerol-3-phosphate:NADP+ 2-oxidoreductase (EC 1.1.1.94), encoded by peg.50.
- H2O + Glycerophosphocholine <=> Glycerol-3-phosphate + Choline in the cytosol. sn-Glycero-3-phosphocholine glycerophosphohydrolase (EC 3.1.4.46), encoded by (peg.3135) or (peg.561).

Genes: peg.3704, peg.3394, peg.3135, peg.561, peg.50, peg.776